One subsystem of AGORA2 Escherichia coli 96 0939, a genome-scale metabolic model of Escherichia coli 96 0939, version 2.01: 16 reactions and 18 genes.

reaction | equation | compartment | EC | gene rule | PMID
ATP:2-deoxy-5-hydroxymethylcytidine-5-diphosphate phosphotransferase | 2-Deoxy-5-hydroxymethylcytidine-5-diphosphate + ATP <=> 2-Deoxy-5-hydroxymethylcytidine-5-triphosphate + ADP | cytosol | - | WP_000963837.1 | -
Cytosine Deaminase | cytosine + Water + proton => Ammonium + uracil | cytosol | 3.5.4.1 | WP_001301830.1 or BE40_RS22410 | -
Pyrimidine-Nucleoside Phosphorylase (Uracil) | hydrogenphosphate + Uridine <=> alpha-D-Ribose 1-phosphate + uracil | cytosol | 2.4.2.2, 2.4.2.3 | WP_000045180.1 or BE40_RS02695 | -
dCTP aminohydrolase (dUMP-forming) | dCTP + 2 Water => dUMP + Ammonium + Diphosphate | cytosol | - | WP_000553550.1 or BE40_RS11180 | -
5-Nucleotidase (dUMP) | dUMP + Water => Deoxyuridine + hydrogenphosphate | cytosol | 3.1.3.5, 3.1.3.89 | BE40_RS21700 or BE40_RS08250 | -
Dihydropyrimidinase (5, 6-Dihydrouracil) | 5,6-dihydrouracil + Water => N-carbamoyl-beta-alaninate + proton | cytosol | 3.5.2.2 | BE40_RS01015 | -
Dihydropyrimidinase (Dihydrothymine) | 5,6-dihydrothymine + Water => 3-Ureidoisobutyrate + proton | cytosol | 3.5.2.2 | BE40_RS01015 | -
DUTP Diphosphatase | dUTP + Water => dUMP + proton + Diphosphate | cytosol | 3.6.1.-, 3.6.1.23, 3.6.1.9 | (WP_000976070.1 or BE40_RS03820) or (WP_001281927.1 or BE40_RS06675 or WP_001301859.1) | -
5-Methylcytosine aminohydrolase | 5-Methylcytosine + Water + proton => Ammonium + Thymine | cytosol | 3.5.4.1 | BE40_RS22410 or WP_001301830.1 | -
Thymidine Phosphorylase | hydrogenphosphate + Thymidine <=> 2-Deoxy-D-ribose 1-phosphate + Thymine | cytosol | 2.4.2.2, 2.4.2.4 | WP_000477811.1 or BE40_RS24420 | -
5-Nucleotidase (UMP) | Water + UMP => hydrogenphosphate + Uridine | cytosol | 3.1.3.5 | BE40_RS21700 | -
5-Nucleotidase (dCMP) | dCMP + Water => Deoxycytidine + hydrogenphosphate | cytosol | 3.1.3.5, 3.1.3.89 | BE40_RS21700 | -
Deoxycytidine Deaminase | Deoxycytidine + Water + proton => Deoxyuridine + Ammonium | cytosol | 3.5.4.5 | (WP_000553550.1 or BE40_RS11180) or BE40_RS21425 | -
5-Nucleotidase (CMP) | CMP + Water => Cytidine + hydrogenphosphate | cytosol | 3.1.3.5, 3.1.3.91 | BE40_RS21700 | -
Cytidine Deaminase | Cytidine + Water + proton => Ammonium + Uridine | cytosol | 3.5.4.5 | (WP_000553550.1 or BE40_RS11180) or BE40_RS21425 | -
5-Nucleotidase (dTMP) | dTMP + Water => hydrogenphosphate + Thymidine | cytosol | 3.1.3.35, 3.1.3.5, 3.1.3.89 | BE40_RS21700 | -

Genes: WP_000963837.1, WP_001301830.1, BE40_RS22410, WP_000553550.1, BE40_RS11180, BE40_RS21425, BE40_RS01015, WP_000976070.1, BE40_RS03820, WP_001281927.1, BE40_RS06675, WP_001301859.1, BE40_RS21700, BE40_RS08250, WP_000045180.1, BE40_RS02695, WP_000477811.1, BE40_RS24420

Subsystem: Pyrimidine catabolism